Alanine, aspartate and glutamate metabolism - Bacillus amyloliquefaciens IT-45
KEGG pathway bami00250
Organism: Bacillus amyloliquefaciens IT-45 (Prokaryotes > Bacteria > Bacilli > Bacillus)
Genes are placed on KEGG's reference pathway by orthology. The organism may not use every step.
Class: Metabolism > Amino acid metabolism

GABA (gamma-Aminobutyrate) shunt (module M00027, partly present)
1. L-Glutamate => 4-Aminobutanoate. Reaction R00261. No gene is listed for this step.
2. 4-Aminobutanoate <=> Succinate semialdehyde. 4-Aminobutanoate + 2-Oxoglutarate <=> Succinate semialdehyde + L-Glutamate (R01648, EC 2.6.1.19). Catalysed by 4-aminobutyrate aminotransferase / (S)-3-amino-2-methylpropionate transaminase / 5-aminovalerate transaminase: KSO_017615.
3. Succinate semialdehyde => Succinate. Succinate semialdehyde + NAD+ + H2O <=> Succinate + NADH + H+ (R00713, EC 1.2.1.16). Catalysed by succinate-semialdehyde dehydrogenase / glutarate-semialdehyde dehydrogenase: KSO_017610. Alternatively: Succinate semialdehyde + NADP+ + H2O <=> Succinate + NADPH + H+ (R00714, EC 1.2.1.16, 1.2.1.79). Catalysed by succinate-semialdehyde dehydrogenase / glutarate-semialdehyde dehydrogenase: KSO_017610.

Further reactions
  L-Glutamate <=> Ammonia + 2-Oxoglutarate. L-Glutamate + NAD+ + H2O <=> 2-Oxoglutarate + Ammonia + NADH + H+ (R00243, EC 1.4.1.2). Catalysed by glutamate dehydrogenase: KSO_001565, KSO_008855.
  L-Glutamate <=> Ammonia + 2-Oxoglutarate. L-Glutamate + NADP+ + H2O <=> 2-Oxoglutarate + Ammonia + NADPH + H+ (R00248, EC 1.4.1.13). Catalysed by glutamate synthase (NADPH) large chain: KSO_010055; glutamate synthase (NADPH) small chain: gltD (KSO_010060).
  L-Glutamine + 2-Oxoglutarate => L-Glutamate. 2 L-Glutamate + NADP+ <=> L-Glutamine + 2-Oxoglutarate + NADPH + H+ (R00114, EC 1.4.1.13). Catalysed by glutamate synthase (NADPH) large chain: KSO_010055; glutamate synthase (NADPH) small chain: gltD.
  L-Glutamate => L-Glutamine. ATP + L-Glutamate + Ammonia <=> ADP + Orthophosphate + L-Glutamine (R00253, EC 6.3.1.2). Catalysed by glutamine synthetase: KSO_010700.
  L-Glutamine => Ammonia + L-Glutamate. L-Glutamine + H2O <=> L-Glutamate + Ammonia (R00256, EC 3.5.1.2, 6.3.5.5). Catalysed by glutaminase: KSO_018260, KSO_012030; carbamoyl-phosphate synthase large subunit: carB (KSO_011685), carB (KSO_014225); carbamoyl-phosphate synthase small subunit: KSO_011690, KSO_014230; phosphoribosylformylglycinamidine synthase subunit PurQ / glutaminase: KSO_016335.
  L-Glutamine => Carbamoyl phosphate. 2 ATP + L-Glutamine + HCO3- + H2O <=> 2 ADP + Orthophosphate + L-Glutamate + Carbamoyl phosphate (R00575, EC 6.3.5.5). Catalysed by carbamoyl-phosphate synthase large subunit: carB; carbamoyl-phosphate synthase small subunit: KSO_011690, KSO_014230.
  2-Oxoglutaramate => 2-Oxoglutarate. 2-Oxoglutaramate + H2O <=> 2-Oxoglutarate + Ammonia (R00269, EC 3.5.1.3). Catalysed by omega-amidase: KSO_012690.
  L-Glutamine => D-Glucosamine 6-phosphate. L-Glutamine + D-Fructose 6-phosphate <=> L-Glutamate + D-Glucosamine 6-phosphate (R00768, EC 2.6.1.16). Catalysed by glutamine---fructose-6-phosphate transaminase (isomerizing): KSO_018485.
  L-Glutamine => 5-Phosphoribosylamine. 5-Phosphoribosylamine + Diphosphate + L-Glutamate <=> L-Glutamine + 5-Phospho-alpha-D-ribose 1-diphosphate + H2O (R01072, EC 2.4.2.14). Catalysed by amidophosphoribosyltransferase: KSO_016325.
  (S)-1-Pyrroline-5-carboxylate <=> L-Glutamate. (S)-1-Pyrroline-5-carboxylate + NAD+ + 2 H2O <=> L-Glutamate + NADH + H+ (R00707, EC 1.2.1.88). Catalysed by 1-pyrroline-5-carboxylate dehydrogenase: KSO_001570, KSO_017935.
  (S)-1-Pyrroline-5-carboxylate <=> L-Glutamate. (S)-1-Pyrroline-5-carboxylate + NADP+ + 2 H2O <=> L-Glutamate + NADPH + H+ (R00708, EC 1.2.1.88). Catalysed by 1-pyrroline-5-carboxylate dehydrogenase: KSO_001570, KSO_017935.
  Pyruvate => L-Alanine. L-Alanine + NAD+ + H2O <=> Pyruvate + Ammonia + NADH + H+ (R00396, EC 1.4.1.1). Catalysed by alanine dehydrogenase: KSO_004655.
  2-Oxosuccinamate => Oxaloacetate. 2-Oxosuccinamate + H2O <=> Oxaloacetate + Ammonia (R00348, EC 3.5.1.3). Catalysed by omega-amidase: KSO_012690.
  L-Aspartate <=> Oxaloacetate. L-Aspartate + 2-Oxoglutarate <=> Oxaloacetate + L-Glutamate (R00355, EC 2.6.1.1). Catalysed by aspartate aminotransferase: KSO_009160; aspartate aminotransferase: KSO_014975.
  L-Aspartate => Oxaloacetate. L-Aspartate + H2O + Oxygen <=> Oxaloacetate + Ammonia + Hydrogen peroxide (R00357, EC 1.4.3.16). Catalysed by L-aspartate oxidase: KSO_006600.
  L-Asparagine => L-Aspartate. L-Asparagine + H2O <=> L-Aspartate + Ammonia (R00485, EC 3.5.1.1). Catalysed by L-asparaginase: KSO_008545.
  L-Aspartate => Fumarate. L-Aspartate <=> Fumarate + Ammonia (R00490, EC 4.3.1.1). Catalysed by aspartate ammonia-lyase: KSO_008550.
  L-Aspartate <=> L-Asparagine. ATP + L-Aspartate + L-Glutamine + H2O <=> AMP + Diphosphate + L-Asparagine + L-Glutamate (R00578, EC 6.3.5.4). Catalysed by asparagine synthase (glutamine-hydrolysing): KSO_005295, KSO_014385.
  L-Aspartate => N6-(1,2-Dicarboxyethyl)-AMP. GTP + IMP + L-Aspartate <=> GDP + Orthophosphate + N6-(1,2-Dicarboxyethyl)-AMP (R01135, EC 6.3.4.4). Catalysed by adenylosuccinate synthase: KSO_000355.
  N6-(1,2-Dicarboxyethyl)-AMP => Fumarate. N6-(1,2-Dicarboxyethyl)-AMP <=> Fumarate + AMP (R01083, EC 4.3.2.2). Catalysed by adenylosuccinate lyase: KSO_016350.
  L-Aspartate => N-Carbamoyl-L-aspartate. Carbamoyl phosphate + L-Aspartate <=> Orthophosphate + N-Carbamoyl-L-aspartate (R01397, EC 2.1.3.2). Catalysed by aspartate carbamoyltransferase catalytic subunit: pyrB (KSO_011700).
  L-Aspartate => N-(L-Arginino)succinate. ATP + L-Citrulline + L-Aspartate <=> AMP + Diphosphate + N-(L-Arginino)succinate (R01954, EC 6.3.4.5). Catalysed by argininosuccinate synthase: KSO_005835.
  N-(L-Arginino)succinate => Fumarate. N-(L-Arginino)succinate <=> Fumarate + L-Arginine (R01086, EC 4.3.2.1). Catalysed by argininosuccinate lyase: KSO_005840.
